Path2Models BMID000000142169: Histidine metabolism
Organism: Corynebacterium ulcerans 0102
10 reactions and 12 genes.
The model assigns no subsystems; reactions are grouped by the KEGG pathway of their KEGG reaction, so a group may be only a fragment of its pathway. Arrows are two-way because the pipeline did not curate directions.

reaction | equation | compartment | EC | gene rule | PMID
1-(5-phospho-D-ribosyl)-ATP:diphosphate phospho-alpha-D-ribosyl-transferase | ATP + 5-phosphoribosyl diphosphate <=> diphosphate(3-) + 1-(5-phospho-D-ribosyl)-ATP | intracellular | 2.4.2.17 | CULC0102_1228 | -
Phosphoribosyl-ATP pyrophosphohydrolase | H(+) + diphosphate(3-) + 1-(5-phosphoribosyl)-5'-AMP <=> 1-(5-phospho-D-ribosyl)-ATP + H2O | intracellular | 3.6.1.31 | CULC0102_1229 | -
5-Amino-2-oxopentanoate:2-oxoglutarate aminotransferase | 3-(imidazol-4-yl)-2-oxopropyl phosphate(2-) + L-glutamate <=> L-histidinol phosphate(1-) + 2-oxoglutarate | intracellular | 2.6.1.9 | CULC0102_0164 or CULC0102_1596 or CULC0102_1712 | -
L-Histidinol-phosphate phosphohydrolase | L-histidinol(1+) + phosphate <=> L-histidinol phosphate(1-) + H2O | intracellular | 3.1.3.15 | CULC0102_0727 | -
D-erythro-1-(Imidazol-4-yl)glycerol 3-phosphate hydro-lyase | 3-(imidazol-4-yl)-2-oxopropyl phosphate(2-) + H2O <=> D-erythro-1-(imidazol-4-yl)glycerol 3-phosphate(2-) | intracellular | 4.2.1.19 | CULC0102_1595 | -
R04558 | H(+) + D-erythro-1-(imidazol-4-yl)glycerol 3-phosphate(2-) + 5-amino-1-(5-phospho-D-ribosyl)imidazole-4-carboxamide(2-) + L-glutamate <=> 5-[(5-phospho-1-deoxy-D-ribulos-1-ylimino)methylamino]-1-(5-phospho-D-ribosyl)imidazole-4-carboxamide + L-glutamine zwitterion | intracellular | 2.4.2.-, 4.1.3.- | CULC0102_1589 or CULC0102_1592 | -
N-(5'-Phospho-D-ribosylformimino)-5-amino-1- (5''-phospho-D-ribosyl)-4-imidazolecarboxamide ketol-isomerase | 1-(5-phospho-D-ribosyl)-5-[(5-phospho-D-ribosylamino)methylideneamino]imidazole-4-carboxamide(4-) <=> 5-[(5-phospho-1-deoxy-D-ribulos-1-ylimino)methylamino]-1-(5-phospho-D-ribosyl)imidazole-4-carboxamide | intracellular | 5.3.1.16 | CULC0102_1591 | -
1-(5-phospho-D-ribosyl)-AMP 1,6-hydrolase | 1-(5-phospho-D-ribosyl)-5-[(5-phospho-D-ribosylamino)methylideneamino]imidazole-4-carboxamide(4-) <=> 1-(5-phosphoribosyl)-5'-AMP + H2O | intracellular | 3.5.4.19 | CULC0102_1588 | -
L-histidinal:NAD+ oxidoreductase | H2O + L-histidinal + NAD(+) <=> 2 H(+) + NADH(2-) + L-histidine zwitterion | intracellular | 1.1.1.23 | CULC0102_1597 | -
L-Histidinol:NAD+ oxidoreductase | H(+) + NADH(2-) + L-histidinal <=> L-histidinol(1+) + NAD(+) | intracellular | 1.1.1.23 | CULC0102_1597 | -

Genes: CULC0102_1228, CULC0102_1597, CULC0102_0727, CULC0102_0164, CULC0102_1596, CULC0102_1712, CULC0102_1595, CULC0102_1591, CULC0102_1588, CULC0102_1229, CULC0102_1589, CULC0102_1592